Riboflavin metabolism in an organism or community that the file does not name
Subsystem of Model Exported from COBRA Toolbox (emilpaulitz/PCM), a genome-scale metabolic model of an organism or community that the file does not name. It holds 17 reactions and 6 genes.

1. FADH2:NADP+ oxidoreductase (reversible), EC 1.5.1.30, 1.5.1.45
   Nicotinamide adenine dinucleotide phosphate + FADH2 + 0.447002 prot_standard → Nicotinamide adenine dinucleotide phosphate - reduced + FAD; Flavin adenine dinucleotide + H+, proton  (chloroplast)
   Note: Added for modeling purpose. Some way of activating FAD must be present

2. FAD nucleotidohydrolase; 3.6.1.18
   H2O, water + FAD; Flavin adenine dinucleotide + 3.06131e-06 prot_G00465 → Adenosine 5-monophosphate + FMN; Riboflavin-5-phosphate + 2 H+, proton  (chloroplast)
   Genes: ATSah_0_2G42220

3. FAD synthase; 2.7.7.2
   Adenosine 5-triphosphate + FMN; Riboflavin-5-phosphate + H+, proton + 0.447002 prot_standard → Diphosphate, Pyrophosphate + FAD; Flavin adenine dinucleotide  (chloroplast)

4. FADH2:NADP+ oxidoreductase, EC 1.5.1.30, 1.5.1.45
   Nicotinamide adenine dinucleotide phosphate - reduced + FAD; Flavin adenine dinucleotide + H+, proton + 0.447002 prot_standard → Nicotinamide adenine dinucleotide phosphate + FADH2  (chloroplast)
   Note: Added for modeling purpose. Some way of activating FAD must be present

5. GTP 7,8-8,9-dihydrolase (diphosphate-forming) (reversible), EC 3.5.4.25
   2 Orthophosphate + Formate + H+, proton + 2,5-Diamino-6-(5-phospho-D-ribosylamino)pyrimidin-4(3H)-one + 0.0316512 prot_G01322 → 4 H2O, water + Guanosine triphosphate  (chloroplast)
   Genes: ATSah_0_5G62420

6. GTP 7,8-8,9-dihydrolase (diphosphate-forming), EC 3.5.4.25
   4 H2O, water + Guanosine triphosphate + 0.0316512 prot_G01322 → 2 Orthophosphate + Formate + H+, proton + 2,5-Diamino-6-(5-phospho-D-ribosylamino)pyrimidin-4(3H)-one  (chloroplast)
   Genes: ATSah_0_5G62420

7. riboflavin kinase; 2.7.1.26
   Adenosine 5-triphosphate + H+, proton + Riboflavin + 0.447002 prot_standard → Adenosine 5-diphosphate + FMN; Riboflavin-5-phosphate  (chloroplast)

8. aminodioxyphosphoribosylaminopyrimidine reductase; 1.1.1.193
   Nicotinamide adenine dinucleotide phosphate - reduced + H+, proton + 5-Amino-6-(5'-phosphoribosylamino)uracil + 1.67493 prot_G01146 → Nicotinamide adenine dinucleotide phosphate + 5-Amino-6-(5'-phospho-D-ribitylamino)uracil  (chloroplast)
   Genes: ATSah_0_4G28640

9. 5-amino-6-(5-phospho-D-ribitylamino)uracil phosphohydrolase, EC 3.1.3.104
   H2O, water + 5-Amino-6-(5'-phospho-D-ribitylamino)uracil + 3.51756 prot_G01175 → Orthophosphate + 2 H+, proton + 5-Amino-6-(1-D-ribitylamino)uracil  (chloroplast)
   Genes: ATSah_0_4G19500

10. diaminohydroxyphosphoribosylaminopyrimidine deaminase; 3.5.4.26
   H2O, water + H+, proton + 2,5-Diamino-6-(5-phospho-D-ribosylamino)pyrimidin-4(3H)-one + 2.45614 prot_G01146 → 5-Amino-6-(5'-phosphoribosylamino)uracil + Ammonia  (chloroplast)
   Genes: ATSah_0_4G28640

11. lumazine synthase; 2.5.1.78 (reversible)
   2 H2O, water + Orthophosphate + 2 H+, proton + 6,7-Dimethyl-8-(D-ribityl)lumazine + 0.447002 prot_standard → 5-Amino-6-(1-D-ribitylamino)uracil + L-3,4-Dihydroxybutan-2-one 4-phosphate  (chloroplast)

12. lumazine synthase; 2.5.1.78
   5-Amino-6-(1-D-ribitylamino)uracil + L-3,4-Dihydroxybutan-2-one 4-phosphate + 0.447002 prot_standard → 2 H2O, water + Orthophosphate + 2 H+, proton + 6,7-Dimethyl-8-(D-ribityl)lumazine  (chloroplast)

13. 5-amino-6-(5-phospho-D-ribitylamino)uracil phosphohydrolase (reversible), EC 3.1.3.104
   Orthophosphate + 2 H+, proton + 5-Amino-6-(1-D-ribitylamino)uracil + 3.51756 prot_G01175 → H2O, water + 5-Amino-6-(5'-phospho-D-ribitylamino)uracil  (chloroplast)
   Genes: ATSah_0_4G19500

14. D-ribulose 5-phosphate formate-lyase (L-3,4-dihydroxybutan-2-one 4-phosphate-forming), EC 4.1.99.12
   H+, proton + Ribulose 5-phosphate + 1.72421 prot_G00543 → Formate + L-3,4-Dihydroxybutan-2-one 4-phosphate  (chloroplast)
   Genes: ATSah_0_2G23480

15. D-ribulose 5-phosphate formate-lyase (L-3,4-dihydroxybutan-2-one 4-phosphate-forming), EC 4.1.99.12
   H+, proton + Ribulose 5-phosphate + 1.95333 prot_G01322 → Formate + L-3,4-Dihydroxybutan-2-one 4-phosphate  (chloroplast)
   Genes: ATSah_0_5G62420

16. riboflavin synthase; 2.5.1.9
   2 6,7-Dimethyl-8-(D-ribityl)lumazine + 250.062 prot_G00428 → Riboflavin + 5-Amino-6-(1-D-ribitylamino)uracil  (chloroplast)
   Genes: ATSah_0_2G21900

17. riboflavin transporter
   Riboflavin [chloroplast] → Riboflavin [cytosol]
   Note: Riboflavin produced in chloroplasts and metabolized in plastid, cytosol, mitochondrion according to Sandoval et al 2008 ( 10.1074/jbc.M803416200 )